A KEGG organism pathway
Organism: Myroides sp. JBRI-B21084 (Prokaryotes > Bacteria > Bacteroidota > Myroides)
Derived from the reference map by orthology, which does not show that the pathway is active here.

Reactions:
  Octadecanoyl-[acyl-carrier protein] => Oleoyl-[acyl-carrier protein]. Octadecanoyl-[acyl-carrier protein] + 2 Reduced ferredoxin + Oxygen + 2 H+ <=> Oleoyl-[acyl-carrier protein] + 2 Oxidized ferredoxin + 2 H2O (R03370, EC 1.14.19.2). Catalysed by acyl-[acyl-carrier protein] desaturase: P3875_10955.

This pathway is Biosynthesis of unsaturated fatty acids - Myroides sp. JBRI-B21084.
KEGG pathway mcla01040
Class: Metabolism > Lipid metabolism
